Glycolysis in an organism or community that the file does not name
Subsystem of Halomonas_RASTV1 (EnuhBlaise/Halomonas-elongata-Genome-Scale-Model), a genome-scale metabolic model of an organism or community that the file does not name. It holds 3 reactions and 3 genes.
The model file names no subsystems; reactions are grouped by the subsystem or pathway that their identifiers have in BiGG, VMH, KEGG or MetaCyc, so a group may be only a fragment of its pathway.

- ATP + 2 H+ + 2-Dehydro-D-gluconate → ADP + 6-Phospho-2-dehydro-D-gluconate in the cytosol. Dehydrogluconokinase (EC 2.7.1.13), encoded by fig_6666666_879901_peg_865.
- NADPH + 6-Phospho-2-dehydro-D-gluconate ⇌ 6-Phospho-D-gluconate + 2 H+ + NADP+ in the cytosol. Phosphogluconate 2 dehydrogenase (EC 1.1.1.43), encoded by fig_6666666_879901_peg_864.
- FAD [cytosol] + D-Gluconate [periplasm] ⇌ FADH2 [cytosol] + 2-Dehydro-D-gluconate [periplasm]. GADktpp (EC 1.1.99.3), encoded by fig_6666666_879901_peg_1112.

Genes: fig_6666666_879901_peg_865, fig_6666666_879901_peg_1112, fig_6666666_879901_peg_864